Fatty acid metabolism - Enterococcus faecalis 62
KEGG pathway efl01212
Organism: Enterococcus faecalis 62 (Prokaryotes > Bacteria > Bacilli > Enterococcus)
Genes are placed on KEGG's reference pathway by orthology. The organism may not use every step.
Class: Pathway map

Fatty acid biosynthesis, elongation (module M00083, complete in this genome)
Step 1: Acetyl-[acyl-carrier protein] + Malonyl-[acyl-carrier protein] => Acetoacetyl-[acp]. Acetyl-[acyl-carrier protein] + Malonyl-[acyl-carrier protein] <=> Acetoacetyl-[acp] + CO2 + Acyl-carrier protein (R04355, EC 2.3.1.179). Catalysed by 3-oxoacyl-[acyl-carrier-protein] synthase II: fabF-1 (EF62_0671), fabF (EF62_2977).
Step 2: Acetoacetyl-[acp] => (3R)-3-Hydroxybutanoyl-[acyl-carrier protein]. (3R)-3-Hydroxybutanoyl-[acyl-carrier protein] + NADP+ <=> Acetoacetyl-[acp] + NADPH + H+ (R04533, EC 1.1.1.100). Catalysed by 3-oxoacyl-[acyl-carrier protein] reductase: fabG_2 (EF62_2146), fabG_1 (EF62_2978).
Step 3: (3R)-3-Hydroxybutanoyl-[acyl-carrier protein] => But-2-enoyl-[acyl-carrier protein]. (3R)-3-Hydroxybutanoyl-[acyl-carrier protein] <=> But-2-enoyl-[acyl-carrier protein] + H2O (R04428, EC 4.2.1.59). Catalysed by 3-hydroxyacyl-[acyl-carrier-protein] dehydratase: fabZ-1 (EF62_0672), fabZ (EF62_2975).
Step 4: But-2-enoyl-[acyl-carrier protein] => Butyryl-[acp]. Butyryl-[acp] + NAD+ <=> But-2-enoyl-[acyl-carrier protein] + NADH + H+ (R04429, EC 1.3.1.9). Catalysed by enoyl-[acyl-carrier protein] reductase I: fabI (EF62_0670); enoyl-[acyl-carrier protein] reductase II: EF62_2980. Alternatively: Butyryl-[acp] + NADP+ <=> But-2-enoyl-[acyl-carrier protein] + NADPH + H+ (R04430, EC 1.3.1.10). Catalysed by enoyl-[acyl-carrier protein] reductase I: fabI.
Step 5: Butyryl-[acp] + Malonyl-[acyl-carrier protein] => 3-Oxohexanoyl-[acp]. Butyryl-[acp] + Malonyl-[acyl-carrier protein] <=> 3-Oxohexanoyl-[acp] + CO2 + Acyl-carrier protein (R04952, EC 2.3.1.179). Catalysed by 3-oxoacyl-[acyl-carrier-protein] synthase II: fabF-1, fabF.
Step 6: 3-Oxohexanoyl-[acp] => (3R)-3-Hydroxyhexanoyl-[acyl-carrier protein]. (3R)-3-Hydroxyhexanoyl-[acyl-carrier protein] + NADP+ <=> 3-Oxohexanoyl-[acp] + NADPH + H+ (R04953, EC 1.1.1.100). Catalysed by 3-oxoacyl-[acyl-carrier protein] reductase: fabG_2, fabG_1.
Step 7: (3R)-3-Hydroxyhexanoyl-[acyl-carrier protein] => trans-Hex-2-enoyl-[acp]. (3R)-3-Hydroxyhexanoyl-[acyl-carrier protein] <=> trans-Hex-2-enoyl-[acp] + H2O (R04954, EC 4.2.1.59). Catalysed by 3-hydroxyacyl-[acyl-carrier-protein] dehydratase: fabZ-1, fabZ.
Step 8: trans-Hex-2-enoyl-[acp] => Hexanoyl-[acp]. Hexanoyl-[acp] + NAD+ <=> trans-Hex-2-enoyl-[acp] + NADH + H+ (R04955, EC 1.3.1.9). Catalysed by enoyl-[acyl-carrier protein] reductase I: fabI; enoyl-[acyl-carrier protein] reductase II: EF62_2980. Alternatively: Hexanoyl-[acp] + NADP+ <=> trans-Hex-2-enoyl-[acp] + NADPH + H+ (R04956, EC 1.3.1.10). Catalysed by enoyl-[acyl-carrier protein] reductase I: fabI.
Step 9: Hexanoyl-[acp] + Malonyl-[acyl-carrier protein] => 3-Oxooctanoyl-[acp]. Hexanoyl-[acp] + Malonyl-[acyl-carrier protein] <=> 3-Oxooctanoyl-[acp] + CO2 + Acyl-carrier protein (R04957, EC 2.3.1.179). Catalysed by 3-oxoacyl-[acyl-carrier-protein] synthase II: fabF-1, fabF.
Step 10: 3-Oxooctanoyl-[acp] => (3R)-3-Hydroxyoctanoyl-[acyl-carrier protein]. (3R)-3-Hydroxyoctanoyl-[acyl-carrier protein] + NADP+ <=> 3-Oxooctanoyl-[acp] + NADPH + H+ (R04536, EC 1.1.1.100). Catalysed by 3-oxoacyl-[acyl-carrier protein] reductase: fabG_2, fabG_1.
Step 11: (3R)-3-Hydroxyoctanoyl-[acyl-carrier protein] => trans-Oct-2-enoyl-[acp]. (3R)-3-Hydroxyoctanoyl-[acyl-carrier protein] <=> trans-Oct-2-enoyl-[acp] + H2O (R04537, EC 4.2.1.59). Catalysed by 3-hydroxyacyl-[acyl-carrier-protein] dehydratase: fabZ-1, fabZ.
Step 12: trans-Oct-2-enoyl-[acp] => Octanoyl-[acp]. Octanoyl-[acp] + NAD+ <=> trans-Oct-2-enoyl-[acp] + NADH + H+ (R04958, EC 1.3.1.9). Catalysed by enoyl-[acyl-carrier protein] reductase I: fabI; enoyl-[acyl-carrier protein] reductase II: EF62_2980. Alternatively: Octanoyl-[acp] + NADP+ <=> trans-Oct-2-enoyl-[acp] + NADPH + H+ (R04959, EC 1.3.1.10). Catalysed by enoyl-[acyl-carrier protein] reductase I: fabI.
Step 13: Octanoyl-[acp] + Malonyl-[acyl-carrier protein] => 3-Oxodecanoyl-[acp]. Octanoyl-[acp] + Malonyl-[acyl-carrier protein] <=> 3-Oxodecanoyl-[acp] + CO2 + Acyl-carrier protein (R04960, EC 2.3.1.179). Catalysed by 3-oxoacyl-[acyl-carrier-protein] synthase II: fabF-1, fabF.
Step 14: 3-Oxodecanoyl-[acp] => (3R)-3-Hydroxydecanoyl-[acyl-carrier protein]. (3R)-3-Hydroxydecanoyl-[acyl-carrier protein] + NADP+ <=> 3-Oxodecanoyl-[acp] + NADPH (R04534, EC 1.1.1.100). Catalysed by 3-oxoacyl-[acyl-carrier protein] reductase: fabG_2, fabG_1.
Step 15: (3R)-3-Hydroxydecanoyl-[acyl-carrier protein] => trans-Dec-2-enoyl-[acp]. (3R)-3-Hydroxydecanoyl-[acyl-carrier protein] <=> trans-Dec-2-enoyl-[acp] + H2O (R04535, EC 4.2.1.59). Catalysed by 3-hydroxyacyl-[acyl-carrier-protein] dehydratase: fabZ-1, fabZ.
Step 16: trans-Dec-2-enoyl-[acp] => Decanoyl-[acp]. Decanoyl-[acp] + NAD+ <=> trans-Dec-2-enoyl-[acp] + NADH + H+ (R04961, EC 1.3.1.9). Catalysed by enoyl-[acyl-carrier protein] reductase I: fabI; enoyl-[acyl-carrier protein] reductase II: EF62_2980. Alternatively: Decanoyl-[acp] + NADP+ <=> trans-Dec-2-enoyl-[acp] + NADPH + H+ (R04962, EC 1.3.1.10). Catalysed by enoyl-[acyl-carrier protein] reductase I: fabI.
Step 17: Decanoyl-[acp] + Malonyl-[acyl-carrier protein] => 3-Oxododecanoyl-[acp]. Decanoyl-[acp] + Malonyl-[acyl-carrier protein] <=> 3-Oxododecanoyl-[acp] + CO2 + Acyl-carrier protein (R04963, EC 2.3.1.179). Catalysed by 3-oxoacyl-[acyl-carrier-protein] synthase II: fabF-1, fabF.
Step 18: 3-Oxododecanoyl-[acp] => (3R)-3-Hydroxydodecanoyl-[acyl-carrier protein]. (3R)-3-Hydroxydodecanoyl-[acyl-carrier protein] + NADP+ <=> 3-Oxododecanoyl-[acp] + NADPH + H+ (R04964, EC 1.1.1.100). Catalysed by 3-oxoacyl-[acyl-carrier protein] reductase: fabG_2, fabG_1.
Step 19: (3R)-3-Hydroxydodecanoyl-[acyl-carrier protein] => trans-Dodec-2-enoyl-[acp]. (3R)-3-Hydroxydodecanoyl-[acyl-carrier protein] <=> trans-Dodec-2-enoyl-[acp] + H2O (R04965, EC 4.2.1.59). Catalysed by 3-hydroxyacyl-[acyl-carrier-protein] dehydratase: fabZ-1, fabZ.
Step 20: trans-Dodec-2-enoyl-[acp] => Dodecanoyl-[acyl-carrier protein]. Dodecanoyl-[acyl-carrier protein] + NAD+ <=> trans-Dodec-2-enoyl-[acp] + NADH + H+ (R04724, EC 1.3.1.9). Catalysed by enoyl-[acyl-carrier protein] reductase I: fabI; enoyl-[acyl-carrier protein] reductase II: EF62_2980. Alternatively: Dodecanoyl-[acyl-carrier protein] + NADP+ <=> trans-Dodec-2-enoyl-[acp] + NADPH + H+ (R04725, EC 1.3.1.10). Catalysed by enoyl-[acyl-carrier protein] reductase I: fabI.
Step 21: Dodecanoyl-[acyl-carrier protein] + Malonyl-[acyl-carrier protein] => 3-Oxotetradecanoyl-[acp]. Dodecanoyl-[acyl-carrier protein] + Malonyl-[acyl-carrier protein] <=> 3-Oxotetradecanoyl-[acp] + CO2 + Acyl-carrier protein (R04726, EC 2.3.1.179). Catalysed by 3-oxoacyl-[acyl-carrier-protein] synthase II: fabF-1, fabF.
Step 22: 3-Oxotetradecanoyl-[acp] => (3R)-3-Hydroxytetradecanoyl-[acyl-carrier protein]. (3R)-3-Hydroxytetradecanoyl-[acyl-carrier protein] + NADP+ <=> 3-Oxotetradecanoyl-[acp] + NADPH + H+ (R04566, EC 1.1.1.100). Catalysed by 3-oxoacyl-[acyl-carrier protein] reductase: fabG_2, fabG_1.
Step 23: (3R)-3-Hydroxytetradecanoyl-[acyl-carrier protein] => trans-Tetradec-2-enoyl-[acp]. (3R)-3-Hydroxytetradecanoyl-[acyl-carrier protein] <=> trans-Tetradec-2-enoyl-[acp] + H2O (R04568, EC 4.2.1.59). Catalysed by 3-hydroxyacyl-[acyl-carrier-protein] dehydratase: fabZ-1, fabZ.
Step 24: trans-Tetradec-2-enoyl-[acp] => Tetradecanoyl-[acp]. Tetradecanoyl-[acp] + NAD+ <=> trans-Tetradec-2-enoyl-[acp] + NADH + H+ (R04966, EC 1.3.1.9). Catalysed by enoyl-[acyl-carrier protein] reductase I: fabI; enoyl-[acyl-carrier protein] reductase II: EF62_2980. Alternatively: Tetradecanoyl-[acp] + NADP+ <=> trans-Tetradec-2-enoyl-[acp] + NADPH + H+ (R04967, EC 1.3.1.10). Catalysed by enoyl-[acyl-carrier protein] reductase I: fabI.
Step 25: Tetradecanoyl-[acp] + Malonyl-[acyl-carrier protein] => 3-Oxohexadecanoyl-[acp]. Tetradecanoyl-[acp] + Malonyl-[acyl-carrier protein] <=> 3-Oxohexadecanoyl-[acp] + CO2 + Acyl-carrier protein (R04968, EC 2.3.1.179). Catalysed by 3-oxoacyl-[acyl-carrier-protein] synthase II: fabF-1, fabF.
Step 26: 3-Oxohexadecanoyl-[acp] => (3R)-3-Hydroxypalmitoyl-[acyl-carrier protein]. (3R)-3-Hydroxypalmitoyl-[acyl-carrier protein] + NADP+ <=> 3-Oxohexadecanoyl-[acp] + NADPH + H+ (R04543, EC 1.1.1.100). Catalysed by 3-oxoacyl-[acyl-carrier protein] reductase: fabG_2, fabG_1.
Step 27: (3R)-3-Hydroxypalmitoyl-[acyl-carrier protein] => trans-Hexadec-2-enoyl-[acp]. (3R)-3-Hydroxypalmitoyl-[acyl-carrier protein] <=> trans-Hexadec-2-enoyl-[acp] + H2O (R04544, EC 4.2.1.59). Catalysed by 3-hydroxyacyl-[acyl-carrier-protein] dehydratase: fabZ-1, fabZ.
Step 28: trans-Hexadec-2-enoyl-[acp] => Hexadecanoyl-[acp]. Hexadecanoyl-[acp] + NAD+ <=> trans-Hexadec-2-enoyl-[acp] + NADH + H+ (R04969, EC 1.3.1.9). Catalysed by enoyl-[acyl-carrier protein] reductase I: fabI; enoyl-[acyl-carrier protein] reductase II: EF62_2980. Alternatively: Hexadecanoyl-[acp] + NADP+ <=> trans-Hexadec-2-enoyl-[acp] + NADPH + H+ (R04970, EC 1.3.1.10). Catalysed by enoyl-[acyl-carrier protein] reductase I: fabI.

Fatty acid biosynthesis, initiation (module M00082, complete in this genome)
Step 1: Acetyl-CoA => Malonyl-CoA. ATP + Acetyl-CoA + HCO3- <=> ADP + Orthophosphate + Malonyl-CoA (R00742, EC 6.4.1.2). Catalysed by acetyl-CoA carboxylase, biotin carboxylase subunit: accC (EF62_2974); acetyl-CoA carboxylase carboxyl transferase subunit alpha: accA (EF62_2972); acetyl-CoA carboxylase carboxyl transferase subunit beta: accD (EF62_2973); acetyl-CoA carboxylase biotin carboxyl carrier protein: accB (EF62_2976).
Step 2: Malonyl-CoA => Malonyl-[acyl-carrier protein]. Malonyl-CoA + Acyl-carrier protein <=> CoA + Malonyl-[acyl-carrier protein] (R01626, EC 2.3.1.39). Catalysed by [acyl-carrier-protein] S-malonyltransferase: fabD (EF62_2979).
Step 3: From the substrate of step 1: Acetyl-CoA => Acetyl-[acyl-carrier protein]. Reaction R01624. No gene is listed for this step.
Step 4: Acetyl-[acyl-carrier protein] + Malonyl-[acyl-carrier protein] => Acetoacetyl-[acp]. Reaction R04355 (fabF-1, fabF), as in step 1 of module M00083.
* Alternative to steps 3-4: Acetyl-CoA + Malonyl-[acyl-carrier protein] => Acetoacetyl-[acp]. Acetyl-CoA + Malonyl-[acyl-carrier protein] <=> Acetoacetyl-[acp] + CoA + CO2 (R10707, EC 2.3.1.180). Catalysed by 3-oxoacyl-[acyl-carrier-protein] synthase III: fabH (EF62_2982).

Further reactions
* 3-Oxohexanoyl-CoA <=> Butanoyl-CoA + Acetyl-CoA. Acetyl-CoA + Butanoyl-CoA <=> CoA + 3-Oxohexanoyl-CoA (R01177, EC 2.3.1.9). Catalysed by acetyl-CoA C-acetyltransferase: EF62_1815.
* Acetoacetyl-CoA <=> Acetyl-CoA. 2 Acetyl-CoA <=> CoA + Acetoacetyl-CoA (R00238, EC 2.3.1.9). Catalysed by acetyl-CoA C-acetyltransferase: EF62_1815.
* Hexadecanoyl-[acp] => 3-Oxostearoyl-[acp]. Hexadecanoyl-[acp] + Malonyl-[acyl-carrier protein] <=> 3-Oxostearoyl-[acp] + Acyl-carrier protein + CO2 (R07762, EC 2.3.1.179). Catalysed by 3-oxoacyl-[acyl-carrier-protein] synthase II: fabF-1, fabF.
* 3-Oxostearoyl-[acp] => (3R)-3-Hydroxyoctadecanoyl-[acyl-carrier protein]. 3-Oxostearoyl-[acp] + NADPH + H+ <=> (3R)-3-Hydroxyoctadecanoyl-[acyl-carrier protein] + NADP+ (R07763, EC 1.1.1.100). Catalysed by 3-oxoacyl-[acyl-carrier protein] reductase: fabG_2, fabG_1.
* (3R)-3-Hydroxyoctadecanoyl-[acyl-carrier protein] => (2E)-Octadecenoyl-[acp]. (3R)-3-Hydroxyoctadecanoyl-[acyl-carrier protein] <=> (2E)-Octadecenoyl-[acp] + H2O (R07764, EC 2.3.1.-, 4.2.1.-). Catalysed by 3-hydroxyacyl-[acyl-carrier-protein] dehydratase: fabZ-1, fabZ.
* (2E)-Octadecenoyl-[acp] => Octadecanoyl-[acyl-carrier protein]. (2E)-Octadecenoyl-[acp] + NADH + H+ <=> Octadecanoyl-[acyl-carrier protein] + NAD+ (R07765, EC 1.3.1.9). Catalysed by enoyl-[acyl-carrier protein] reductase I: fabI; enoyl-[acyl-carrier protein] reductase II: EF62_2980.

Modules complete in this genome
* Fatty acid biosynthesis, initiation (M00082)
* Fatty acid biosynthesis, elongation (M00083)
